Organism: Bos taurus
Category: Metabolic
Propagated by homology from PW034825

Description
A triglyceride (TG, triacylglycerol, TAG, or triacylglyceride) is an ester derived from glycerol and three fatty acids. Triglycerides are the main constituents of body fat in humans and other animals, as well as vegetable fat. They are also present in the blood to enable the bidirectional transference of adipose fat and blood glucose from the liver, and are a major component of human skin oils (Wikipedia). De novo biosynthesis of triglycerides is also known as the phosphatidic acid pathway, and it is mainly associated with the liver and adipose tissue. All membrane-localized enzymes are coloured dark green in the image. First, dihydroxyacetone phosphate (or glycerone phosphate) from glycolysis is used by the cytosolic enzyme glycerol-3-phosphate dehydrogenase [NAD(+)] to synthesize sn-glycerol 3-phosphate. Second, the mitochondrial outer membrane enzyme glycerol-3-phosphate acyltransferase esterifies an acyl-group to the sn-1 position of sn-glycerol 3-phosphate to form 1-acyl-sn-glycerol 3-phosphate (lysophosphatidic acid or LPA). The next three steps are localized to the endoplasmic reticulum membrane. The enzyme 1-acyl-sn-glycerol-3-phosphate acyltransferase converts LPA into phosphatidic acid (1,2-diacyl-sn-glycerol 3-phosphate) by esterifying an acyl-group to the sn-2 position of the glycerol backbone. Next, magnesium-dependent phosphatidate phosphatase catalyzes the conversion of phosphatidic acid into diacylglycerol. Last, the enzyme diacylglycerol O-acyltransferase synthesizes triacylglycerol from diacylglycerol and a fatty acyl-CoA.

Proteins
Glycerol-3-phosphate dehydrogenase [NAD(+)], cytoplasmic (GPD1, Q5EA88); Dihydroxyacetone phosphate acyltransferase (GNPAT, A4IF87); Lipin 1 (LPIN1, E1BPE8); Diacylglycerol O-acyltransferase 1 (DGAT1, Q8MK44); 1-acyl-sn-glycerol-3-phosphate acyltransferase alpha (AGPAT1, Q95JH2)

Metabolites
Coenzyme A; DG(20:0/8:0/0:0); Dihydroxyacetone phosphate; Eicosanoyl-CoA; Glycerol 3-phosphate; Hydrogen Ion; Isodocosanoyl-CoA; LPA(20:0/0:0); NAD; NADH; Octanoyl-CoA; PA(20:0/8:0); Phosphate; TG(20:0/8:0/i-22:0); Water

Steps
1. NADH + Dihydroxyacetone phosphate + Hydrogen Ion => NAD + Glycerol 3-phosphate; catalyst: Glycerol-3-phosphate dehydrogenase [NAD(+)], cytoplasmic (GPD1)
2. Eicosanoyl-CoA + Glycerol 3-phosphate => Coenzyme A + LPA(20:0/0:0); catalyst: Dihydroxyacetone phosphate acyltransferase (GNPAT)
3. Transport: LPA(20:0/0:0) [Mitochondrial Outer Membrane] => LPA(20:0/0:0) [Endoplasmic Reticulum Membrane]
4. LPA(20:0/0:0) + Octanoyl-CoA => Coenzyme A + PA(20:0/8:0); catalyst: 1-acyl-sn-glycerol-3-phosphate acyltransferase alpha (AGPAT1)
5. Water + PA(20:0/8:0) => DG(20:0/8:0/0:0) + Phosphate; catalyst: Lipin 1 (LPIN1)
6. DG(20:0/8:0/0:0) + Isodocosanoyl-CoA => Coenzyme A + TG(20:0/8:0/i-22:0); catalyst: Diacylglycerol O-acyltransferase 1 (DGAT1)

Linked pathways
Glycolysis via Dihydroxyacetone phosphate

References
PMID 8944226

Pathway: De Novo Triacylglycerol Biosynthesis TG(20:0/8:0/i-22:0) (SMP0109280, PW110323)